Pathway: Biosynthesis of cofactors - Rhodococcus sp. NyZ502
KEGG pathway rhny01240
Organism: Rhodococcus sp. NyZ502 (Prokaryotes > Bacteria > Actinomycetota > Rhodococcus)
Genes are placed on KEGG's reference pathway by orthology. The organism may not use every step.
Only part of this genome's gene assignments is listed here.
Class: Pathway map

[Cobalamin biosynthesis, cobyrinate a,c-diamide => cobalamin (module M00122, complete in this genome)]
1) Cob(II)yrinate a,c diamide => Adenosyl cobyrinate a,c diamide. 2 ATP + 2 Cob(II)yrinate a,c diamide + [Reduced NADPH---hemoprotein reductase] <=> 2 Triphosphate + 2 Adenosyl cobyrinate a,c diamide + [Oxidized NADPH---hemoprotein reductase] (R12184, EC 2.5.1.17). Catalysed by cob(I)alamin adenosyltransferase: cobO (ACBG85_12295).
2) Adenosyl cobyrinate a,c diamide => Adenosyl cobyrinate hexaamide. Reaction R05225.
3) Adenosyl cobyrinate hexaamide => Adenosyl cobinamide. Reaction R07302.
4) Adenosyl cobinamide => Adenosyl cobinamide phosphate. Adenosyl cobinamide + ATP <=> Adenosyl cobinamide phosphate + ADP (R05221, EC 2.7.1.156). Catalysed by adenosylcobinamide kinase / adenosylcobinamide-phosphate guanylyltransferase: cobU (ACBG85_16895), cobU (ACBG85_25520). Alternatively: Adenosyl cobinamide + GTP <=> Adenosyl cobinamide phosphate + GDP (R06558, EC 2.7.1.156). Catalysed by adenosylcobinamide kinase / adenosylcobinamide-phosphate guanylyltransferase: cobU.
5) Adenosyl cobinamide phosphate => Adenosine-GDP-cobinamide. Adenosyl cobinamide phosphate + GTP <=> Adenosine-GDP-cobinamide + Diphosphate (R05222, EC 2.7.7.62). Catalysed by adenosylcobinamide kinase / adenosylcobinamide-phosphate guanylyltransferase: cobU.
6) New starting compound: Dimethylbenzimidazole => N1-(5-Phospho-alpha-D-ribosyl)-5,6-dimethylbenzimidazole. Nicotinate D-ribonucleotide + Dimethylbenzimidazole <=> Nicotinate + N1-(5-Phospho-alpha-D-ribosyl)-5,6-dimethylbenzimidazole + H+ (R04148, EC 2.4.2.21). Catalysed by nicotinate-nucleotide--dimethylbenzimidazole phosphoribosyltransferase: cobT (ACBG85_16900).
7) N1-(5-Phospho-alpha-D-ribosyl)-5,6-dimethylbenzimidazole => alpha-Ribazole. Reaction R04594.
8) Adenosine-GDP-cobinamide + alpha-Ribazole => Cobamide coenzyme. Reaction R05223.

[Lipoic acid biosynthesis, plants and bacteria, octanoyl-ACP => dihydrolipoyl-E2/H (module M00881, complete in this genome)]
1) Octanoyl-[acp] => [Lipoyl-carrier protein E2]-N6-octanoyl-L-lysine. Octanoyl-[acp] + Lipoyl-carrier protein E2 <=> [Lipoyl-carrier protein E2]-N6-octanoyl-L-lysine + Acyl-carrier protein (R12427, EC 2.3.1.181). Catalysed by lipoyl(octanoyl) transferase: lipB (ACBG85_16950).
2) [Lipoyl-carrier protein E2]-N6-octanoyl-L-lysine => Enzyme N6-(dihydrolipoyl)lysine. [Lipoyl-carrier protein E2]-N6-octanoyl-L-lysine + [Fe-S] cluster scaffold protein carrying a [4Fe-4S]2+ cluster + 2 S-Adenosyl-L-methionine + 2 Reduced [2Fe-2S] ferredoxin + 8 H+ <=> Enzyme N6-(dihydrolipoyl)lysine + [Fe-S] cluster scaffold protein + 2 Hydrogen sulfide + 4 Fe2+ + 2 L-Methionine + 2 5'-Deoxyadenosine + 2 Oxidized [2Fe-2S] ferredoxin (R12423, EC 2.8.1.8). Catalysed by lipoyl synthase: lipA (ACBG85_16955), lipA (ACBG85_23845).
3) From the substrate of step 1: Octanoyl-[acp] => [Glycine cleavage system H]-N6-octanoyl-L-lysine. Octanoyl-[acp] + Glycine cleavage system H <=> [Glycine cleavage system H]-N6-octanoyl-L-lysine + Acyl-carrier protein (R12428, EC 2.3.1.181). Catalysed by lipoyl(octanoyl) transferase: lipB.
4) [Glycine cleavage system H]-N6-octanoyl-L-lysine => Dihydrolipoylprotein. [Glycine cleavage system H]-N6-octanoyl-L-lysine + [Fe-S] cluster scaffold protein carrying a [4Fe-4S]2+ cluster + 2 S-Adenosyl-L-methionine + 2 Reduced [2Fe-2S] ferredoxin + 8 H+ <=> Dihydrolipoylprotein + [Fe-S] cluster scaffold protein + 2 Hydrogen sulfide + 4 Fe2+ + 2 L-Methionine + 2 5'-Deoxyadenosine + 2 Oxidized [2Fe-2S] ferredoxin (R12424, EC 2.8.1.8). Catalysed by lipoyl synthase: lipA.

[Adenine ribonucleotide biosynthesis, IMP => ADP,ATP (module M00049, complete in this genome)]
1) IMP => N6-(1,2-Dicarboxyethyl)-AMP. Reaction R01135.
2) N6-(1,2-Dicarboxyethyl)-AMP => AMP. N6-(1,2-Dicarboxyethyl)-AMP <=> Fumarate + AMP (R01083, EC 4.3.2.2). Catalysed by adenylosuccinate lyase: purB (ACBG85_05075).
3) AMP => ADP. Reaction R00127 or R00333.
4) ADP => ATP. ATP + NDP <=> ADP + Nucleoside triphosphate (R00331, EC 2.7.4.6). Catalysed by nucleoside-diphosphate kinase: ndk (ACBG85_17905).

[Cobalamin biosynthesis, aerobic, uroporphyrinogen III => precorrin 2 => cobyrinate a,c-diamide (module M00925, partly present)]
1) Uroporphyrinogen III => Precorrin 2. 2 S-Adenosyl-L-methionine + Uroporphyrinogen III <=> 2 S-Adenosyl-L-homocysteine + Precorrin 2 (R03194, EC 2.1.1.107). Catalysed by uroporphyrin-III C-methyltransferase / precorrin-2 dehydrogenase / sirohydrochlorin ferrochelatase: cobA (ACBG85_12310); uroporphyrinogen III methyltransferase / synthase: ACBG85_08195.
2) Precorrin 2 => Precorrin 3A. S-Adenosyl-L-methionine + Precorrin 2 <=> S-Adenosyl-L-homocysteine + Precorrin 3A + H+ (R03948, EC 2.1.1.130). Catalysed by precorrin-2 C20-methyltransferase / precorrin-3B C17-methyltransferase: cobJ (ACBG85_14780).
3) Precorrin 3A => Precorrin 3B. Precorrin 3A + Oxygen + NADH + H+ <=> Precorrin 3B + NAD+ + H2O (R05217, EC 1.14.13.83). Catalysed by precorrin-3B synthase: cobG (ACBG85_14770).
4) Precorrin 3B => Precorrin 4. S-Adenosyl-L-methionine + Precorrin 3B <=> S-Adenosyl-L-homocysteine + Precorrin 4 (R05180, EC 2.1.1.131). Catalysed by precorrin-2 C20-methyltransferase / precorrin-3B C17-methyltransferase: cobJ.
5) Precorrin 4 => Precorrin 5. S-Adenosyl-L-methionine + Precorrin 4 <=> S-Adenosyl-L-homocysteine + Precorrin 5 (R05181, EC 2.1.1.133). Catalysed by precorrin-4/cobalt-precorrin-4 C11-methyltransferase: cobM (ACBG85_14840).
6) Precorrin 5 => Precorrin 6X. Precorrin 6X + Acetate + S-Adenosyl-L-homocysteine <=> Precorrin 5 + S-Adenosyl-L-methionine + H2O (R05219, EC 2.1.1.152). Catalysed by precorrin-6A synthase: cobF (ACBG85_21285).
7) Precorrin 6X => Precorrin 6Y. Reaction R05150.
8) Precorrin 6Y => Precorrin 8X. 2 S-Adenosyl-L-methionine + Precorrin 6Y <=> 2 S-Adenosyl-L-homocysteine + Precorrin 8X + CO2 (R05149, EC 2.1.1.132). Catalysed by precorrin-6B C5,15-methyltransferase / cobalt-precorrin-6B C5,C15-methyltransferase: cbiE (ACBG85_14845).
9) Precorrin 8X => Hydrogenobyrinate. Reaction R05177.
10) Hydrogenobyrinate => Hydrogenobyrinate a,c diamide. Hydrogenobyrinate + 2 L-Glutamine + 2 ATP + 2 H2O <=> Hydrogenobyrinate a,c diamide + 2 Orthophosphate + 2 L-Glutamate + 2 ADP (R05224, EC 6.3.5.9). Catalysed by cobyrinic acid a,c-diamide synthase: ACBG85_12300.
11) Hydrogenobyrinate a,c diamide => Cob(II)yrinate a,c diamide. Reaction R05227.

[Siroheme biosynthesis, glutamyl-tRNA => siroheme (module M00846, partly present)]
1) L-Glutamyl-tRNA(Glu) => (S)-4-Amino-5-oxopentanoate. Reaction R04109.
2) (S)-4-Amino-5-oxopentanoate => 5-Aminolevulinate. Reaction R02272.
3) 5-Aminolevulinate => Porphobilinogen. 2 5-Aminolevulinate <=> Porphobilinogen + 2 H2O (R00036, EC 4.2.1.24). Catalysed by porphobilinogen synthase: hemB (ACBG85_08200).
4) Porphobilinogen => Hydroxymethylbilane. 4 Porphobilinogen + H2O <=> Hydroxymethylbilane + 4 Ammonia (R00084, EC 2.5.1.61). Catalysed by hydroxymethylbilane synthase: hemC (ACBG85_08190).
5) Hydroxymethylbilane => Uroporphyrinogen III. Hydroxymethylbilane <=> Uroporphyrinogen III + H2O (R03165, EC 4.2.1.75). Catalysed by uroporphyrinogen III methyltransferase / synthase: ACBG85_08195.
6) Uroporphyrinogen III => Precorrin 2. Reaction R03194 (cobA, ACBG85_08195), as in step 1 of module M00925.
7) Precorrin 2 => Sirohydrochlorin. Precorrin 2 + NAD+ <=> Sirohydrochlorin + NADH + H+ (R03947, EC 1.3.1.76). Catalysed by uroporphyrin-III C-methyltransferase / precorrin-2 dehydrogenase / sirohydrochlorin ferrochelatase: cobA.
8) Sirohydrochlorin => Siroheme. Siroheme + 2 H+ <=> Fe2+ + Sirohydrochlorin (R02864, EC 4.99.1.4). Catalysed by uroporphyrin-III C-methyltransferase / precorrin-2 dehydrogenase / sirohydrochlorin ferrochelatase: cobA.

[Heme biosynthesis, plants and bacteria, glutamate => heme (module M00121, partly present)]
1) L-Glutamate => L-Glutamyl-tRNA(Glu). tRNA(Glu) + L-Glutamate + ATP <=> L-Glutamyl-tRNA(Glu) + Diphosphate + AMP (R05578, EC 6.1.1.17). Catalysed by glutamyl-tRNA synthetase: gluQRS (ACBG85_01955), gltX (ACBG85_11635).
2) L-Glutamyl-tRNA(Glu) => (S)-4-Amino-5-oxopentanoate. Reaction R04109.
3) (S)-4-Amino-5-oxopentanoate => 5-Aminolevulinate. Reaction R02272.
4) 5-Aminolevulinate => Porphobilinogen. Reaction R00036 (hemB), as in step 3 of module M00846.
5) Porphobilinogen => Hydroxymethylbilane. Reaction R00084 (hemC), as in step 4 of module M00846.
6) Hydroxymethylbilane => Uroporphyrinogen III. Reaction R03165 (ACBG85_08195), as in step 5 of module M00846.
7) Uroporphyrinogen III => Coproporphyrinogen III. Uroporphyrinogen III <=> Coproporphyrinogen III + 4 CO2 (R03197, EC 4.1.1.37). Catalysed by uroporphyrinogen decarboxylase: hemE (ACBG85_13460).
8) Coproporphyrinogen III => Protoporphyrinogen IX. Reaction R03220 or R06895.
9) Protoporphyrinogen IX => Protoporphyrin. Reaction R03222 or R09489 or R12605.
10) Protoporphyrin => Heme. Reaction R00310.

[NAD biosynthesis, aspartate => quinolinate => NAD (module M00115, partly present)]
1) L-Aspartate => Iminoaspartate. Reaction R00481 or R07410 or R07407.
2) Iminoaspartate => Quinolinate. Quinolinate + 2 H2O + Orthophosphate <=> Iminoaspartate + Glycerone phosphate (R04292, EC 2.5.1.72). Catalysed by quinolinate synthase: nadA (ACBG85_16220).
3) Quinolinate => Nicotinate D-ribonucleotide. Nicotinate D-ribonucleotide + Diphosphate + CO2 <=> Quinolinate + 5-Phospho-alpha-D-ribose 1-diphosphate (R03348, EC 2.4.2.19). Catalysed by nicotinate-nucleotide pyrophosphorylase (carboxylating): nadC (ACBG85_16210).
4) Nicotinate D-ribonucleotide => Deamino-NAD+. ATP + Nicotinate D-ribonucleotide <=> Diphosphate + Deamino-NAD+ (R03005, EC 2.7.7.18). Catalysed by nicotinate-nucleotide adenylyltransferase: nadD (ACBG85_17805).
5) Deamino-NAD+ => NAD+. ATP + Deamino-NAD+ + Ammonia <=> AMP + Diphosphate + NAD+ (R00189, EC 6.3.1.5). Catalysed by NAD+ synthase: nadE (ACBG85_11335).

[Pantothenate biosynthesis, valine/L-aspartate => pantothenate (module M00119, partly present)]
1) L-Valine <=> 3-Methyl-2-oxobutanoic acid. L-Valine + 2-Oxoglutarate <=> 3-Methyl-2-oxobutanoic acid + L-Glutamate (R01214, EC 2.6.1.42). Catalysed by branched-chain amino acid aminotransferase: ACBG85_16920.
2) 3-Methyl-2-oxobutanoic acid => 2-Dehydropantoate. 5,10-Methylenetetrahydrofolate + 3-Methyl-2-oxobutanoic acid + H2O <=> Tetrahydrofolate + 2-Dehydropantoate (R01226, EC 2.1.2.11). Catalysed by 3-methyl-2-oxobutanoate hydroxymethyltransferase: panB (ACBG85_17170).
3) 2-Dehydropantoate => (R)-Pantoate. Reaction R02472.
4) New starting compound: L-Aspartate => beta-Alanine. L-Aspartate <=> beta-Alanine + CO2 (R00489, EC 4.1.1.11). Catalysed by aspartate 1-decarboxylase: panD (ACBG85_03545).
5) (R)-Pantoate + beta-Alanine => Pantothenate. ATP + (R)-Pantoate + beta-Alanine <=> AMP + Diphosphate + Pantothenate (R02473, EC 6.3.2.1). Catalysed by pantoate--beta-alanine ligase: panC (ACBG85_03540).

[Pyrimidine ribonucleotide biosynthesis, UMP => UDP/UTP,CDP/CTP (module M00052, partly present)]
1) UMP <=> UDP. ATP + UMP <=> ADP + UDP (R00158, EC 2.7.4.22). Catalysed by uridylate kinase: pyrH (ACBG85_12005).
2) UDP <=> UTP. ATP + UDP <=> ADP + UTP (R00156, EC 2.7.4.6). Catalysed by nucleoside-diphosphate kinase: ndk.
3) UTP => CTP. Reaction R00571 or R00573.
4) CTP <=> CDP. ATP + CDP <=> ADP + CTP (R00570, EC 2.7.4.6). Catalysed by nucleoside-diphosphate kinase: ndk.

[Further reactions]
* Cobalt-sirohydrochlorin => Cobalt-factor III. Cobalt-sirohydrochlorin + S-Adenosyl-L-methionine <=> Cobalt-factor III + S-Adenosyl-L-homocysteine (R05808, EC 2.1.1.151). Catalysed by precorrin-2 C20-methyltransferase / precorrin-3B C17-methyltransferase: cobJ.
* Cobalt-precorrin 4 => Cobalt-precorrin 5A. Cobalt-precorrin 4 + S-Adenosyl-L-methionine <=> Cobalt-precorrin 5A + S-Adenosyl-L-homocysteine (R05810, EC 2.1.1.271). Catalysed by precorrin-4/cobalt-precorrin-4 C11-methyltransferase: cobM.
* Cobalt-dihydro-precorrin 6 => Cobalt-precorrin 7. Cobalt-dihydro-precorrin 6 + S-Adenosyl-L-methionine <=> Cobalt-precorrin 7 + S-Adenosyl-L-homocysteine + CO2 (R07774, EC 2.1.1.196). Catalysed by precorrin-6B C5,15-methyltransferase / cobalt-precorrin-6B C5,C15-methyltransferase: cbiE.
* Cobalt-precorrin 7 => Cobalt-precorrin 8. Cobalt-precorrin 7 + S-Adenosyl-L-methionine <=> Cobalt-precorrin 8 + S-Adenosyl-L-homocysteine (R07775, EC 2.1.1.289). Catalysed by precorrin-6B C5,15-methyltransferase / cobalt-precorrin-6B C5,C15-methyltransferase: cbiE.
* Cobyrinate => Cob(II)yrinate a,c diamide. Cobyrinate + 2 L-Glutamine + 2 ATP + 2 H2O <=> Cob(II)yrinate a,c diamide + 2 L-Glutamate + 2 ADP + 2 Orthophosphate (R05815, EC 6.3.5.11). Catalysed by cobyrinic acid a,c-diamide synthase: ACBG85_12300.
* Isochorismate => 2-Succinyl-5-enolpyruvyl-6-hydroxy-3-cyclohexene-1-carboxylate. Isochorismate + 2-Oxoglutarate <=> 2-Succinyl-5-enolpyruvyl-6-hydroxy-3-cyclohexene-1-carboxylate + CO2 (R08165, EC 2.2.1.9). Catalysed by 2-succinyl-5-enolpyruvyl-6-hydroxy-3-cyclohexene-1-carboxylate synthase: menD (ACBG85_08495).
* 2-Succinylbenzoate => 2-Succinylbenzoyl-CoA. ATP + 2-Succinylbenzoate + CoA <=> AMP + Diphosphate + 2-Succinylbenzoyl-CoA (R04030, EC 6.2.1.26). Catalysed by o-succinylbenzoate---CoA ligase: menE (ACBG85_08410).
* 1,4-Dihydroxy-2-naphthoyl-CoA => 1,4-Dihydroxy-2-naphthoate. 1,4-Dihydroxy-2-naphthoyl-CoA + H2O <=> 1,4-Dihydroxy-2-naphthoate + CoA (R07262, EC 3.1.2.28). Catalysed by 1,4-dihydroxy-2-naphthoyl-CoA hydrolase: ACBG85_14605.
* 2,5-Diamino-6-(5-phospho-D-ribosylamino)pyrimidin-4(3H)-one => 5-Amino-6-(5'-phosphoribosylamino)uracil. 2,5-Diamino-6-(5-phospho-D-ribosylamino)pyrimidin-4(3H)-one + H2O <=> 5-Amino-6-(5'-phosphoribosylamino)uracil + Ammonia (R03459, EC 3.5.4.26). Catalysed by diaminohydroxyphosphoribosylaminopyrimidine deaminase / 5-amino-6-(5-phosphoribosylamino)uracil reductase: ribD (ACBG85_14150).
* 5-Amino-6-(5'-phosphoribosylamino)uracil => 5-Amino-6-(5'-phospho-D-ribitylamino)uracil. 5-Amino-6-(5'-phospho-D-ribitylamino)uracil + NADP+ <=> 5-Amino-6-(5'-phosphoribosylamino)uracil + NADPH + H+ (R03458, EC 1.1.1.193). Catalysed by diaminohydroxyphosphoribosylaminopyrimidine deaminase / 5-amino-6-(5-phosphoribosylamino)uracil reductase: ribD.
* 3-Hydroxy-L-kynurenine => 3-Hydroxyanthranilate. 3-Hydroxy-L-kynurenine + H2O <=> 3-Hydroxyanthranilate + L-Alanine (R02668, EC 3.7.1.3). Catalysed by kynureninase: kynU (ACBG85_26055).
* Glycine => Iminoglycine. Glycine + Oxygen <=> Iminoglycine + Hydrogen peroxide (R07463, EC 1.4.3.19). Catalysed by glycine oxidase: thiO (ACBG85_07400).
* 7,8-Dihydroneopterin => 6-(Hydroxymethyl)-7,8-dihydropterin. 7,8-Dihydroneopterin <=> Glycolaldehyde + 6-(Hydroxymethyl)-7,8-dihydropterin (R03504, EC 4.1.2.25). Catalysed by 7,8-dihydroneopterin aldolase/epimerase/oxygenase: folB (ACBG85_03515).
* 6-(Hydroxymethyl)-7,8-dihydropterin => Dihydropteroate. 6-(Hydroxymethyl)-7,8-dihydropterin + 4-Aminobenzoate <=> Dihydropteroate + H2O (R03066, EC 2.5.1.15). Catalysed by dihydropteroate synthase: folP (ACBG85_03510).
* 6-Hydroxymethyl-7,8-dihydropterin diphosphate => Dihydropteroate. 6-Hydroxymethyl-7,8-dihydropterin diphosphate + 4-Aminobenzoate <=> Diphosphate + Dihydropteroate (R03067, EC 2.5.1.15). Catalysed by dihydropteroate synthase: folP.
* 2-Oxo-3-hydroxy-4-phosphobutanoate <=> O-Phospho-4-hydroxy-L-threonine. O-Phospho-4-hydroxy-L-threonine + 2-Oxoglutarate <=> 2-Oxo-3-hydroxy-4-phosphobutanoate + L-Glutamate (R05085, EC 2.6.1.52). Catalysed by phosphoserine aminotransferase: serC (ACBG85_21965).
* Pantetheine 4'-phosphate => Dephospho-CoA. ATP + Pantetheine 4'-phosphate <=> Diphosphate + Dephospho-CoA (R03035, EC 2.7.7.3). Catalysed by pantetheine-phosphate adenylyltransferase: coaD (ACBG85_11760).
* Thiamin monophosphate => Thiamine. Thiamin monophosphate + H2O <=> Thiamine + Orthophosphate (R02135, EC 3.1.3.1). Catalysed by alkaline phosphatase: phoA (ACBG85_09875).
* L-Glutamine => Carbamoyl phosphate. 2 ATP + L-Glutamine + HCO3- + H2O <=> 2 ADP + Orthophosphate + L-Glutamate + Carbamoyl phosphate (R00575, EC 6.3.5.5). Catalysed by carbamoyl-phosphate synthase large subunit: carB (ACBG85_14070); carbamoyl-phosphate synthase small subunit: carA (ACBG85_14065).
* Carbamoyl phosphate => N-Carbamoyl-L-aspartate. Carbamoyl phosphate + L-Aspartate <=> Orthophosphate + N-Carbamoyl-L-aspartate (R01397, EC 2.1.3.2). Catalysed by aspartate carbamoyltransferase catalytic subunit: ACBG85_14050.
* Orotate + 5-Phospho-alpha-D-ribose 1-diphosphate => Orotidine 5'-phosphate. Orotidine 5'-phosphate + Diphosphate <=> Orotate + 5-Phospho-alpha-D-ribose 1-diphosphate (R01870, EC 2.4.2.10). Catalysed by orotate phosphoribosyltransferase: pyrE (ACBG85_06955).
* Orotidine 5'-phosphate => UMP. Orotidine 5'-phosphate <=> UMP + CO2 (R00965, EC 4.1.1.23). Catalysed by orotidine-5'-phosphate decarboxylase: pyrF (ACBG85_14075).
* (2S)-Lactyl-2-diphospho-5'-guanosine + 7,8-Didemethyl-8-hydroxy-5-deazariboflavin => Coenzyme F420-0. 7,8-Didemethyl-8-hydroxy-5-deazariboflavin + (2S)-Lactyl-2-diphospho-5'-guanosine <=> Coenzyme F420-0 + GMP (R09398, EC 2.7.8.28). Catalysed by LPPG:FO 2-phospho-L-lactate transferase: cofD (ACBG85_10650).
* 7,8-Diaminononanoate => Dethiobiotin. ATP + 7,8-Diaminononanoate + CO2 <=> ADP + Orthophosphate + Dethiobiotin (R03182, EC 6.3.3.3). Catalysed by dethiobiotin synthetase: bioD (ACBG85_16340).
* Dethiobiotin => Biotin. Dethiobiotin + Sulfur donor + 2 S-Adenosyl-L-methionine + 2 e- + 2 H+ <=> Biotin + 2 L-Methionine + 2 5'-Deoxyadenosine (R01078, EC 2.8.1.6). Catalysed by biotin synthase: bioB (ACBG85_16255).
* Pantothenate => D-4'-Phosphopantothenate. ATP + Pantothenate <=> ADP + D-4'-Phosphopantothenate (R03018, EC 2.7.1.33). Catalysed by type I pantothenate kinase: coaA (ACBG85_20235).
* GTP => (8S)-3',8-Cyclo-7,8-dihydroguanosine 5'-triphosphate. GTP + S-Adenosyl-L-methionine + Reduced acceptor <=> (8S)-3',8-Cyclo-7,8-dihydroguanosine 5'-triphosphate + 5'-Deoxyadenosine + L-Methionine + Acceptor (R09394, EC 4.1.99.22). Catalysed by GTP 3',8-cyclase: moaA (ACBG85_11320).
* (8S)-3',8-Cyclo-7,8-dihydroguanosine 5'-triphosphate => Precursor Z. (8S)-3',8-Cyclo-7,8-dihydroguanosine 5'-triphosphate + H2O <=> Precursor Z + Diphosphate (R11372, EC 4.6.1.17). Catalysed by cyclic pyranopterin monophosphate synthase: moaCB (ACBG85_11310).
* 8-Amino-7-(carboxyamino)nonanoate => Dethiobiotin. 8-Amino-7-(carboxyamino)nonanoate + ATP <=> Dethiobiotin + ADP + Orthophosphate (R12934, EC 6.3.3.3). Catalysed by dethiobiotin synthetase: bioD.
* Tetrahydrofolate => 5,10-Methylenetetrahydrofolate. 5,10-Methylenetetrahydrofolate + Glycine + H2O <=> Tetrahydrofolate + L-Serine (R00945, EC 2.1.2.1). Catalysed by glycine hydroxymethyltransferase: glyA (ACBG85_18550), glyA (ACBG85_20225).
* L-Glutamate => gamma-L-Glutamyl-L-cysteine. ATP + L-Glutamate + L-Cysteine <=> ADP + Orthophosphate + gamma-L-Glutamyl-L-cysteine (R00894, EC 6.3.2.2). Catalysed by glutamate---cysteine ligase: egtA (ACBG85_20570).
* D-Ribose 5-phosphate + D-Glyceraldehyde 3-phosphate + L-Glutamine => Pyridoxal phosphate. D-Ribose 5-phosphate + D-Glyceraldehyde 3-phosphate + L-Glutamine <=> Pyridoxal phosphate + L-Glutamate + 3 H2O + Orthophosphate (R10089, EC 4.3.3.6). Catalysed by pyridoxal 5'-phosphate synthase pdxS subunit: pdxS (ACBG85_13605); pyridoxal 5'-phosphate synthase pdxT subunit: pdxT (ACBG85_13635).
* 7,8-Dihydroneopterin 3'-triphosphate => 7,8-Dihydroneopterin. 7,8-Dihydroneopterin 3'-triphosphate + 3 H2O <=> 7,8-Dihydroneopterin + 3 Orthophosphate (R04620, EC 3.1.3.1). Catalysed by alkaline phosphatase: phoA; alkaline phosphatase D: ACBG85_23985.
* Chorismate => 4-Amino-4-deoxychorismate. Chorismate + L-Glutamine <=> 4-Amino-4-deoxychorismate + L-Glutamate (R01716, EC 2.6.1.85). Catalysed by para-aminobenzoate synthetase: pabB (ACBG85_09230).
* GTP => 7,8-Dihydroneopterin 3'-triphosphate. GTP + H2O <=> 7,8-Dihydroneopterin 3'-triphosphate + Formate (R00424, EC 3.5.4.16). Catalysed by GTP cyclohydrolase IA: folE (ACBG85_03505).
* 5-(2-Hydroxyethyl)-4-methylthiazole => 4-Methyl-5-(2-phosphooxyethyl)thiazole. ATP + 5-(2-Hydroxyethyl)-4-methylthiazole <=> ADP + 4-Methyl-5-(2-phosphooxyethyl)thiazole (R04448, EC 2.7.1.50). Catalysed by hydroxyethylthiazole kinase: thiM (ACBG85_17115).
* Enzyme N6-(dihydrolipoyl)lysine <=> Enzyme N6-(lipoyl)lysine. Enzyme N6-(dihydrolipoyl)lysine + NAD+ <=> Enzyme N6-(lipoyl)lysine + NADH + H+ (R07618, EC 1.8.1.4). Catalysed by dihydrolipoyl dehydrogenase: lpdA (ACBG85_07700), lpdA (ACBG85_21850), lpdA (ACBG85_23895), lpdA (ACBG85_28710).
* Pyridoxal <=> Pyridoxal phosphate. ATP + Pyridoxal <=> ADP + Pyridoxal phosphate (R00174, EC 2.7.1.35). Catalysed by pyridoxine kinase: thiD (ACBG85_15225).
* L-Methionine => S-Adenosyl-L-methionine. Orthophosphate + Diphosphate + S-Adenosyl-L-methionine <=> ATP + L-Methionine + H2O (R00177, EC 2.5.1.6). Catalysed by S-adenosylmethionine synthetase: metK (ACBG85_14105).
* Cob(I)alamin => Cobamide coenzyme. ATP + Cob(I)alamin <=> Triphosphate + Cobamide coenzyme (R01492, EC 2.5.1.17). Catalysed by cob(I)alamin adenosyltransferase: cobO.
* Pyridoxine <=> Pyridoxine phosphate. ATP + Pyridoxine <=> ADP + Pyridoxine phosphate (R01909, EC 2.7.1.35). Catalysed by pyridoxine kinase: thiD.
* Reduced FMN => Dimethylbenzimidazole. Reduced FMN + Oxygen <=> Dimethylbenzimidazole + D-Erythrose 4-phosphate + H2O (R09083, EC 1.13.11.79). Catalysed by 5,6-dimethylbenzimidazole synthase: bluB (ACBG85_11295).

[Other genes on the map]
* folK (ACBG85_03520): 2-amino-4-hydroxy-6-hydroxymethyldihydropteridine diphosphokinase [K00950; EC 2.7.6.3]

[Modules complete in this genome]
* Adenine ribonucleotide biosynthesis, IMP => ADP,ATP (M00049)
* Coenzyme A biosynthesis, pantothenate => CoA (M00120)
* Cobalamin biosynthesis, cobyrinate a,c-diamide => cobalamin (M00122)
* Biotin biosynthesis, pimeloyl-ACP/CoA => biotin (M00123)
* Lipoic acid biosynthesis, plants and bacteria, octanoyl-ACP => dihydrolipoyl-E2/H (M00881)
* Pyridoxal phosphate biosynthesis, R5P + glyceraldehyde-3P + glutamine => pyridoxal-P (M00916)
